Purine catabolism in Bacteroides sp. 4_1_36
Subsystem of AGORA 1.03 Bacteroides sp. 4_1_36, a genome-scale metabolic model of Bacteroides sp. 4_1_36. It holds 11 reactions and 7 genes.

reaction | equation | compartment | EC | gene rule | PMID
5aizc decarboxylase | 5-amino-1-(5-phospho-D-ribosyl)imidazole-4-carboxylate + H+ => 5-amino-1-(5-phospho-D-ribosyl)imidazole + CO2 | cytosol | - | 457393.3.peg.662 | -
R06605 (unclear reaction, KEGG) | 5-Hydroxy-2-oxo-4-ureido-2,5-dihydro-1H-imidazole-5-carboxylate + H+ => (R)-Allantoin + CO2 | cytosol | - | - | -
2-oxo-4-hydroxy-4-carboxy-5-ureidoimidazoline decarboxylase | 5-Hydroxy-2-oxo-4-ureido-2,5-dihydro-1H-imidazole-5-carboxylate + H+ => Allantoin + CO2 | cytosol | - | - | -
RE3352C | 5-Hydroxyisourate + H2O <=> Allantoin + CO2 | cytosol | - | - | -
5-Nucleotidase (IMP) | H2O + IMP => Inosine + phosphate | cytosol | 3.1.3.5, 3.1.3.99 | 457393.3.peg.1035 or (457393.3.peg.892 and 457393.3.peg.893) | -
Purine-Nucleoside Phosphorylase (Inosine) | Inosine + phosphate <=> Hypoxanthine + alpha-D-Ribose 1-phosphate | cytosol | 2.4.2.1, 2.4.2.15 | 457393.3.peg.1704 or 457393.3.peg.3849 | -
Purine-Nucleoside Phosphorylase (Deoxyinosine) | Deoxyinosine + phosphate <=> 2-Deoxy-D-ribose 1-phosphate + Hypoxanthine | cytosol | 2.4.2.1, 2.4.2.4 | 457393.3.peg.1704 or 457393.3.peg.3849 | -
Purine-Nucleoside Phosphorylase (Deoxyadenosine) | 2-deoxyadenosine + phosphate <=> 2-Deoxy-D-ribose 1-phosphate + Adenine | cytosol | 2.4.2.1 | 457393.3.peg.1704 or 457393.3.peg.3849 | -
Purine-Nucleoside Phosphorylase (Deoxyguanosine) | Deoxyguanosine + phosphate <=> 2-Deoxy-D-ribose 1-phosphate + Guanine | cytosol | 2.4.2.1, 2.4.2.4 | 457393.3.peg.1704 or 457393.3.peg.3849 | -
Purine-Nucleoside Phosphorylase (Guanosine) | Guanosine + phosphate <=> Guanine + alpha-D-Ribose 1-phosphate | cytosol | 2.4.2.1, 2.4.2.15 | 457393.3.peg.1704 or 457393.3.peg.3849 | -
Xanthine phosphoribosyltransferase, reversible | Diphosphate + Xanthosine 5-phosphate <=> 5-Phospho-alpha-D-ribose 1-diphosphate + Xanthine | cytosol | - | 457393.3.peg.3291 | -

Genes: 457393.3.peg.662, 457393.3.peg.1035, 457393.3.peg.892, 457393.3.peg.893, 457393.3.peg.1704, 457393.3.peg.3849, 457393.3.peg.3291